One subsystem of Model Exported from COBRA Toolbox (emilpaulitz/PCM), a genome-scale metabolic model of an organism or community that the file does not name: 8 reactions and 6 genes.

reaction | equation | compartment | EC | gene rule | PMID
2,4-dichlorophenol,NADPH:oxygen oxidoreductase(6-hydroxylating) | NADPH + O2, oxygen + H+, proton + 2,4-Dichlorophenol -> H2O, water + NADP+ + 3,5-Dichlorocatechol | chloroplast | - | - | -
4-carboxymethylenebut-2-en-4-olide lactonohydrolase | H2O, water + trans-4-Carboxymethylenebut-2-en-4-olide -> 2-Maleylacetate | chloroplast | - | - | -
rxn03709 | O2, oxygen + 3,6-Dichlorocatechol -> 2,5-Dichloro-cis,cis-muconate | chloroplast | - | ATAre_6_1G59650 | -
rxn03709 | O2, oxygen + 3,6-Dichlorocatechol -> 2,5-Dichloro-cis,cis-muconate | chloroplast | - | ATAre_6_1G64300 | -
rxn03709 | O2, oxygen + 3,6-Dichlorocatechol -> 2,5-Dichloro-cis,cis-muconate | chloroplast | - | ATAre_6_1G69860 | -
rxn03709 | O2, oxygen + 3,6-Dichlorocatechol -> 2,5-Dichloro-cis,cis-muconate | chloroplast | - | ATAre_6_3G23450 | -
rxn03709 | O2, oxygen + 3,6-Dichlorocatechol -> 2,5-Dichloro-cis,cis-muconate | chloroplast | - | ATAre_6_3G40930 | -
rxn03709 | O2, oxygen + 3,6-Dichlorocatechol -> 2,5-Dichloro-cis,cis-muconate | chloroplast | - | ATAre_6_4G39920 | -

Genes: ATAre_6_1G59650, ATAre_6_1G64300, ATAre_6_1G69860, ATAre_6_3G23450, ATAre_6_3G40930, ATAre_6_4G39920

Subsystem: Chlorocyclohexane and chlorobenzene degradation